Organism: Saccharomyces cerevisiae S288C
Source: YMDB

Proteins:
Probable 1-acyl-sn-glycerol-3-phosphate acyltransferase (SLC1, YDL052C, P33333); Glycerol-3-phosphate O-acyltransferase 1 (GPT1, YBL011W, P32784); Glycerol-3-phosphate O-acyltransferase 2 (GPT2, YKR067W, P36148); Lysophospholipid acyltransferase (ALE1, YOR175C, Q08548); CDP-diacylglycerol--glycerol-3-phosphate 3-phosphatidyltransferase (PGS1, YCL004W, P25578); Phosphatidate cytidylyltransferase (CDS1, YBR029C, P38221); Cardiolipin synthase (CRD1, YDL142C, Q07560); Lipase 5 (TGL5, YOR081C, Q12043); Lipase 4 (TGL4, YKR089C, P36165); Phosphatidylglycerophosphatase GEP4, mitochondrial (GEP4, YHR100C, P38812); Taz1p (N1NWI7); Cld1p (N1P9W4); Mitochondrial distribution and morphology protein 35 (MDM35, YKL053C-A, O60200); Mitochondrial distribution and morphology protein 10 (MDM10, YAL010C, P18409); Maintenance of mitochondrial morphology protein 1 (MMM1, YLL006W, P41800); Mitochondrial distribution and morphology protein 34 (MDM34, YGL219C, P53083); Phosphatidate cytidylyltransferase, mitochondrial (TAM41, YGR046W, P53230); Protein UPS1, mitochondrial (UPS1, YLR193C, Q05776); Lysophosphatidic acid:oleoyl-CoA acyltransferase 1 (LOA1, YPR139C, Q06508); Mitochondrial distribution and morphology protein 12 (MDM12, YOL009C, Q92328)

Metabolites:
Coenzyme A; Glycerol 3-phosphate; Pyrophosphate; LPA(16:0/0:0); Cytidine triphosphate; Palmityl-CoA; Dihydroxyacetone phosphate; Cytidine monophosphate; NADPH; NADP; hexadec-2-enoyl-CoA; palmitoyl-CoA; hydron; water; phosphate; PA(16:0/16:1(9Z)); CL(15:1(11Z)/15:1(9Z)/16:0/20:0); 1-MLCL(0:0/16:0/16:0/16:0); 2-MLCL(16:0/16:0/16:0/0:0); CDP-DG(15:1(11Z)/15:1(9Z)); CDP-DG(16:0/20:0); PA(15:1(11Z)/15:1(9Z)); PGP(15:1(11Z)/15:1(9Z)); PG(15:1(11Z)/15:1(9Z)); Glycerone phosphate

Reactions of these enzymes among the pathway's metabolites:
1. PA(15:1(11Z)/15:1(9Z)) + Hydrogen Ion + Cytidine triphosphate => Pyrophosphate + CDP-DG(15:1(11Z)/15:1(9Z)); enzyme: Phosphatidate cytidylyltransferase (CDS1), Phosphatidate cytidylyltransferase, mitochondrial (TAM41)
2. CDP-DG(15:1(11Z)/15:1(9Z)) + Glycerol 3-phosphate => PGP(15:1(11Z)/15:1(9Z)) + Hydrogen Ion + Cytidine monophosphate; enzyme: CDP-diacylglycerol--glycerol-3-phosphate 3-phosphatidyltransferase (PGS1)
3. PGP(15:1(11Z)/15:1(9Z)) + Water => Phosphate + PG(15:1(11Z)/15:1(9Z)); enzyme: Phosphatidylglycerophosphatase GEP4, mitochondrial (GEP4)
4. PG(15:1(11Z)/15:1(9Z)) + CDP-DG(16:0/20:0) => Cytidine monophosphate + Hydrogen Ion + CL(15:1(11Z)/15:1(9Z)/16:0/20:0); enzyme: Cardiolipin synthase (CRD1)
5. CL(15:1(11Z)/15:1(9Z)/16:0/20:0) => 1-MLCL(0:0/16:0/16:0/16:0); enzyme: Cld1p (N1P9W4)
6. 2-MLCL(16:0/16:0/16:0/0:0) => CL(15:1(11Z)/15:1(9Z)/16:0/20:0); enzyme: Taz1p (N1NWI7)

Pathway: Cardiolipin Biosynthesis CL(15:1(11Z)/15:1(9Z)/16:0/20:0) (PW011937)